One subsystem of Mada106 (Talon-Jost/SynCom), a genome-scale metabolic model of an organism or community that the file does not name: 7 reactions and 4 genes.

reaction | equation | compartment | EC | gene rule | PMID
L-Cysteine hydrogen-sulfide-lyase (deaminating; pyruvate-forming) | H2O + L-Cysteine -> H+ + Pyruvate + NH3 + H2S | cytosol | 4.4.1.1, 4.2.1.15 | gnl_DSMZ_unitig_0_quiver_consensus_1153011_1154315 or gnl_DSMZ_unitig_0_quiver_consensus_1877737_1876727 or gnl_DSMZ_unitig_0_quiver_consensus_2509802_2508678 or gnl_DSMZ_unitig_0_quiver_consensus_958988_957942 | -
L-Cystine L-Cysteine-lyase (deaminating) | H2O + L-Cystine <-> Pyruvate + NH3 + Thiocysteine | cytosol | 4.4.1.1, 4.2.1.15 | gnl_DSMZ_unitig_0_quiver_consensus_1153011_1154315 or gnl_DSMZ_unitig_0_quiver_consensus_1877737_1876727 or gnl_DSMZ_unitig_0_quiver_consensus_2509802_2508678 or gnl_DSMZ_unitig_0_quiver_consensus_958988_957942 | -
Cystathionine L-homocysteine-lyase (deaminating) | H2O + Cystathionine -> Pyruvate + NH3 + Homocysteine | cytosol | 4.4.1.13, 4.4.1.6, 4.4.1.8 | gnl_DSMZ_unitig_0_quiver_consensus_1153011_1154315 or gnl_DSMZ_unitig_0_quiver_consensus_1877737_1876727 or gnl_DSMZ_unitig_0_quiver_consensus_2509802_2508678 or gnl_DSMZ_unitig_0_quiver_consensus_958988_957942 | -
Selenocystathionine L-homocysteine-lyase (deaminating) | H2O + Selenocystathionine -> Pyruvate + NH3 + Selenohomocysteine | cytosol | 4.4.1.13, 4.4.1.6, 4.4.1.8 | gnl_DSMZ_unitig_0_quiver_consensus_1153011_1154315 or gnl_DSMZ_unitig_0_quiver_consensus_1877737_1876727 or gnl_DSMZ_unitig_0_quiver_consensus_2509802_2508678 or gnl_DSMZ_unitig_0_quiver_consensus_958988_957942 | -
S-Alkyl-L-cysteine alkylthiol-lyase (deaminating) | H2O + H+ + S-Alkyl-L-cysteine -> Pyruvate + NH3 + Alkyl thiol | cytosol | 4.4.1.13, 4.4.1.6, 4.4.1.8 | gnl_DSMZ_unitig_0_quiver_consensus_1153011_1154315 or gnl_DSMZ_unitig_0_quiver_consensus_1877737_1876727 or gnl_DSMZ_unitig_0_quiver_consensus_2509802_2508678 or gnl_DSMZ_unitig_0_quiver_consensus_958988_957942 | -
RS-CH2-CH(NH3+)COO- thiol-lyase (deaminating) | H2O + H+ + S-Aryl-L-cysteine -> Pyruvate + NH3 + RSH | cytosol | 4.4.1.13, 4.4.1.6, 4.4.1.8 | gnl_DSMZ_unitig_0_quiver_consensus_1153011_1154315 or gnl_DSMZ_unitig_0_quiver_consensus_1877737_1876727 or gnl_DSMZ_unitig_0_quiver_consensus_2509802_2508678 or gnl_DSMZ_unitig_0_quiver_consensus_958988_957942 | -
L-cystathionine L-homocysteine-lyase (deaminating; pyruvate-forming) | H2O + (2R)-2-azaniumyl-4-{[(2R)-2-azaniumyl-2-carboxylatoethyl]sulfanyl}butanoate -> Pyruvate + NH3 + Homocysteine | cytosol | 4.4.1.13, 4.4.1.6, 4.4.1.8 | gnl_DSMZ_unitig_0_quiver_consensus_1153011_1154315 or gnl_DSMZ_unitig_0_quiver_consensus_1877737_1876727 or gnl_DSMZ_unitig_0_quiver_consensus_2509802_2508678 or gnl_DSMZ_unitig_0_quiver_consensus_958988_957942 | -

Subsystem: glucosinolate biosynthesis from tryptophan